Path2Models BMID000000142832: Naphthalene degradation
Organism: Cyanobacterium aponinum (strain PCC 10605)
2 reactions and 2 genes.
The model assigns no subsystems; reactions are grouped by the KEGG pathway of their KEGG reaction, so a group may be only a fragment of its pathway. Arrows are two-way because the pipeline did not curate directions.

1. 1-hydroxymethylnaphthalene:NAD+ oxidoreductase (MNXR16994_i), EC 1.1.1.1
   H(+) + NADH(2-) + 1-naphthaldehyde <=> (1-naphthyl)methanol + NAD(+)  (intracellular)
   Genes: Cyan10605_2115 or Cyan10605_3354

2. (2-naphthyl)methanol:NAD+ oxidoreductase (MNXR12173_i), EC 1.1.1.1, 1.1.1.90
   H(+) + NADH(2-) + 2-naphthaldehyde <=> (2-naphthyl)methanol + NAD(+)  (intracellular)
   Genes: Cyan10605_2115 or Cyan10605_3354